mitoMAP (inclusive Mouse-GEM GPR patch) (james-os/Metabolic-pipeline): Glycine degradation
Organism: Mus musculus
6 reactions and 10 genes.

reaction | equation | compartment | EC | gene rule | PMID
GLYATm: GLYATm Acetyl-CoA + Glycine --> CoA + L-2-Amino-3-oxobutanoic acid | Acetyl-CoA + Glycine <-> L-2-Amino-3-oxobutanoic acid + CoA | mitochondrion | 2.3.1.29, 2.3.1.37 | ENSMUSG00000006378 or ENSG00000100116 | -
AOBUTDsm: AOBUTDsm L-2-Amino-3-oxobutanoic acid --> Aminoacetone + CO2 | L-2-Amino-3-oxobutanoic acid + H -> Aminoacetone + CO2 | mitochondrion | 1.1.1.381 | Non-enzymatic | -
AACTOORm_mitoMap: AACTOORm mitoMap Aminoacetone + H2O + Oxygen --> Methylglyoxal + Ammonia + Hydrogen peroxide | Aminoacetone + H2O + Oxygen -> Hydrogen peroxide + Methylglyoxal + Ammonia | mitochondrion | - | Maob or Maob | -
LGTHLm_mitoMap: LGTHLm mitoMap Glutathione + Methylglyoxal -->(R)-S-Lactoylglutathione | Glutathione + Methylglyoxal <-> (R)-S-Lactoylglutathione | mitochondrion | - | Glo1 or ENSG00000124767 | -
GLYOXm: GLYOXm (R)-S-Lactoylglutathione + H2O --> Glutathione + (R)-Lactate | H2O + (R)-S-Lactoylglutathione -> Glutathione + H + (R)-Lactate | mitochondrion | 3.1.2.6 | Hagh or ENSG00000063854 | -
LDH_Dm_mitoMap: LDH Dm mitoMap (R)-Lactate + NAD+ --> Pyruvate + NADH + H+ | (R)-Lactate + NAD <-> H + NADH + Pyruvate | mitochondrion | - | Ldhd or ENSG00000166816 | -